AGORA2 Succiniclasticum ruminis DSM 9236: Glyoxylate and dicarboxylate metabolism
Organism: Succiniclasticum ruminis DSM 9236
6 reactions and 5 genes.

reaction | equation | compartment | EC | gene rule | PMID
PGLYCP: Phosphoglycolate Phosphatase | 2-phosphonatoglycolate(3-) + H2O -> glycolate + phosphate | cytosol | 3.1.3.18 | BM159_RS07045 | -
GLYCTO1: Glycolate oxidase | glycolate + O2 -> glyoxylate + Hydrogen peroxide | cytosol | 1.1.3.15 | unknown gene and (BM159_RS01540 or BM159_RS10025) | -
GLYCTO2: Glycolate oxidase | glycolate + Ubiquinone-8 -> glyoxylate + Ubiquinol-8 | cytosol | 1.1.3.15 | unknown genes and (BM159_RS10025 or BM159_RS01540) | -
GLYCTO3: Glycolate oxidase | glycolate + Menaquinone 8 -> glyoxylate + Menaquinol 8 | cytosol | 1.1.3.15 | unknown gene and (BM159_RS01540 or BM159_RS10025) and unknown gene | -
GLYCTO4: Glycolate oxidase | 2-Demethylmenaquinone 8 + glycolate -> 2-Demethylmenaquinol 8 + glyoxylate | cytosol | 1.1.3.15 | (BM159_RS10025 or BM159_RS01540) and unknown genes | -
TARTD: L(+)-tartrate dehydratase | L-tartrate -> H2O + Oxaloacetate | cytosol | 4.2.1.32 | BM159_RS07330 or BM159_RS07325 | -